One subsystem of KBase model GCF_000739475.1, a genome-scale metabolic model of Borreliella valaisiana Tom4006: 4 reactions.
The model file names no subsystems; reactions are grouped by the subsystem or pathway that their identifiers have in BiGG, VMH, KEGG or MetaCyc, so a group may be only a fragment of its pathway.

1. 4,5-Dihydro-4-oxo-5-imidazolepropanoate hydro-lyase, EC 4.2.1.49
   H+ + 4-Imidazolone-5-propanoate => H2O + Urocanate  (cytosol)
   KEGG R02914

2. L-histidine ammonia-lyase (urocanate-forming), EC 4.3.1.3
   NH3 + Urocanate => L-Histidine  (cytosol)
   KEGG R01168

3. N-carbamyl-L-glutamate amidohydrolase, EC 3.5.1.87
   CO2 + NH3 + L-Glutamate => H2O + 2 H+ + N-Carbamyl-L-glutamate  (cytosol)
   KEGG R00254

4. rxn03329
   H+ + N-Carbamyl-L-glutamate => H2O + Hydantoin-propionate  (cytosol)
   KEGG R04875

Subsystem: Histidine metabolism